One subsystem of filtered-Reactions.tbl (DriesClose/Validation-PaRMMoSaHN), a genome-scale metabolic model of an organism or community that the file does not name: 20 reactions and 6 genes.

reaction | equation | compartment | EC | gene rule | PMID
L-Tryptophan:2-oxoglutarate aminotransferase | 2-Oxoglutarate + L-Tryptophan <-> L-Glutamate + Indolepyruvate | cytosol | 2.6.1.1, 2.6.1.57, 2.6.1.27 | BCPNCO_02110 or BCPNCO_09390 | -
L-Phenylalanine:2-oxoglutarate aminotransferase | 2-Oxoglutarate + L-Phenylalanine <-> L-Glutamate + Phenylpyruvate | cytosol | 2.6.1.1, 2.6.1.57, 2.6.1.27 | BCPNCO_02110 or BCPNCO_08855 or BCPNCO_09390 | -
5-Hydroxy-L-tryptophan:2-oxoglutarate aminotransferase | 2-Oxoglutarate + 5-Hydroxy-L-tryptophan <-> L-Glutamate + 5-Hydroxyindolepyruvate | cytosol | 2.6.1.1, 2.6.1.57, 2.6.1.27 | BCPNCO_02110 or BCPNCO_09390 | -
Ethanol:NAD+ oxidoreductase | NAD + Ethanol <-> H+ + NADH + Acetaldehyde | cytosol | 1.1.1.1 | BCPNCO_19285 or BCPNCO_19935 | -
Glycerol:NAD+ oxidoreductase | NAD + Glycerol <-> H+ + NADH + D-Glyceraldehyde | cytosol | 1.1.1.1 | BCPNCO_19285 or BCPNCO_19935 | -
Retinol:NAD+ oxidoreductase | NAD + Retinol <-> H+ + NADH + Retinal | cytosol | 1.1.1.1 | BCPNCO_19285 or BCPNCO_19935 | -
Propane-1,3-diol:NAD+ 1-oxidoreductase | H+ + NADH + Propanal <-> NAD + Optal | cytosol | 1.1.1.1 | BCPNCO_19285 or BCPNCO_19415 or BCPNCO_19935 | -
Phenylethylalcohol:NAD+ oxidoreductase | NAD + 2-phenylethanol <-> H+ + NADH + alpha-Tolualdehyde | cytosol | 1.1.1.1 | BCPNCO_19285 or BCPNCO_19935 | -
4-Hydroxyphenylethanol:NAD+ oxidoreductase | NAD + Tyrosol <-> H+ + NADH + 4-Hydroxyphenylacetaldehyde | cytosol | 1.1.1.1 | BCPNCO_19285 or BCPNCO_19935 | -
rxn03282 | NAD + 5beta-Cholestane-3alpha,7alpha,26-triol <-> H+ + NADH + 3alpha,7alpha-Dihydroxy-5beta-cholestan-26-al | cytosol | 1.1.1.1 | BCPNCO_19285 or BCPNCO_19935 | -
3,4-Dihydroxyphenylethyleneglycol:NAD+ oxidoreductase | NAD + 3,4-Dihydroxyphenylethyleneglycol <-> H+ + NADH + 3,4-Dihydroxymandelaldehyde | cytosol | 1.1.1.1 | BCPNCO_19285 or BCPNCO_19935 | -
3-Methylbutanol:NAD(P) oxidoreductase | NAD + Isoamyl alcohol <-> H+ + NADH + 3-Methylbutanal | cytosol | 1.1.1.1 | BCPNCO_19285 or BCPNCO_19935 | -
1-hydroxymethylnaphthalene:NAD+ oxidoreductase | NAD + 1-Naphthalenemethanol <-> H+ + NADH + 1-Naphthaldehyde | cytosol | 1.1.1.1 | BCPNCO_19285 or BCPNCO_19935 | -
(2-naphthyl)methanol:NAD+ oxidoreductase | NAD + (2-Naphthyl)methanol <-> H+ + NADH + 2-Naphthaldehyde | cytosol | 1.1.1.1 | BCPNCO_19285 or BCPNCO_19935 | -
Trichloroethanol:NAD+ oxidoreductase | H+ + NADH + Chloral hydrate -> H2O + NAD + Trichloroethanol | cytosol | 1.1.1.1 | BCPNCO_19285 or BCPNCO_19935 | -
alcophosphamide:NAD+ oxidoreductase | H+ + NADH + Aldophosphamide <-> NAD + Alcophosphamide | cytosol | 1.1.1.1 | BCPNCO_19285 or BCPNCO_19935 | -
2-phenyl-1,3-propanediol monocarbamate:NAD+ oxidoreductase | NAD + 2-Phenyl-1,3-propanediol monocarbamate <-> H+ + NADH + 3-Carbamoyl-2-phenylpropionaldehyde | cytosol | 1.1.1.1 | BCPNCO_19285 or BCPNCO_19935 | -
4-hydroxy-5-phenyltetrahydro-1,3-oxazin-2-one:NAD+ oxidoreductase | NAD + 4-Hydroxy-5-phenyltetrahydro-1,3-oxazin-2-one <-> H+ + NADH + 5-Phenyl-1,3-oxazinane-2,4-dione | cytosol | 1.1.1.1 | BCPNCO_19285 or BCPNCO_19935 | -
trans-3-Chloro-2-propene-1-ol:NAD+ oxidoreductase | NAD + trans-3-Chloro-2-propene-1-ol <-> H+ + NADH + 3-Chloroallyl aldehyde | cytosol | 1.1.1.1 | BCPNCO_19285 or BCPNCO_19935 | -
cis-3-Chloro-2-propene-1-ol:NAD+ oxidoreductase | NAD + cis-3-Chloro-2-propene-1-ol <-> H+ + NADH + cis-3-Chloroallyl aldehyde | cytosol | 1.1.1.1 | BCPNCO_19285 or BCPNCO_19935 | -

Genes: BCPNCO_02110, BCPNCO_09390, BCPNCO_08855, BCPNCO_19285, BCPNCO_19935, BCPNCO_19415

Subsystem: L-phenylalanine degradation III